KBase model GCF_001908775.1: Pyrimidine metabolism
Organism: Xanthomonas hortorum pv. gardneri
37 reactions and 34 genes.
The model file names no subsystems; reactions are grouped by the subsystem or pathway that their identifiers have in BiGG, VMH, KEGG or MetaCyc, so a group may be only a fragment of its pathway.

1. ATP:CMP phosphotransferase (rxn00364_c0), EC 2.7.4.14, 2.7.4.25
   ATP + CMP + H+ ⇌ ADP + CDP  (cytosol)
   Genes: BI317_RS11675
   KEGG R00512

2. 2'-Deoxycytidine diphosphate:oxidized-thioredoxin 2'-oxidoreductase (rxn06076_c0), EC 1.17.4.1
   CDP + trdrd → H2O + dCDP + trdox  (cytosol)
   Genes: BI317_RS02300 or BI317_RS02290
   KEGG R02024

3. ATP:dCDP phosphotransferase (rxn01673_c0), EC 2.7.4.6
   ATP + dCDP ⇌ ADP + dCTP  (cytosol)
   Genes: BI317_RS12710
   KEGG R02326

4. dCTP aminohydrolase (rxn01672_c0), EC 3.5.4.13
   H2O + H+ + dCTP → NH3 + dUTP  (cytosol)
   Genes: BI317_RS08905
   KEGG R02325

5. ATP:dUDP phosphotransferase (rxn01678_c0), EC 2.7.4.6
   ATP + dUDP ⇌ ADP + dUTP  (cytosol)
   Genes: BI317_RS12710
   KEGG R02331

6. dUTP nucleotidohydrolase (rxn01519_c0), EC 3.6.1.19, 3.6.1.23
   H2O + dUTP → PPi + 2 H+ + dUMP  (cytosol)
   Genes: BI317_RS02955
   KEGG R02100

7. ATP:deoxyuridine 5'-phosphotransferase (rxn01518_c0), EC 2.7.1.21
   ATP + Deoxyuridine ⇌ ADP + H+ + dUMP  (cytosol)
   Genes: BI317_RS01370
   KEGG R02099

8. 2'-Deoxyuridine 5'-monophosphate phosphohydrolase (rxn01521_c0), EC 3.1.3.5
   H2O + dUMP → Phosphate + Deoxyuridine  (cytosol)
   Genes: BI317_RS15220 or BI317_RS14455
   KEGG R02102

9. 5,10-Methylenetetrahydrofolate:dUMP C-methyltransferase (rxn01520_c0), EC 2.1.1.45
   5-10-Methylenetetrahydrofolate + dUMP → dTMP + Dihydrofolate  (cytosol)
   Genes: BI317_RS05095
   KEGG R02101

10. Thymidylate 5'-phosphohydrolase (rxn01145_c0), EC 3.1.3.35, 3.1.3.5
   H2O + dTMP → Phosphate + Thymidine  (cytosol)
   Genes: BI317_RS15220
   KEGG R01569

11. thymidine:phosphate deoxy-alpha-D-ribosyltransferase (rxn01146_c0), EC 2.4.2.2, 2.4.2.4
   Phosphate + Thymidine ⇌ Thymine + deoxyribose-1-phosphate  (cytosol)
   Genes: BI317_RS05395 and BI317_RS19100
   KEGG R01570

12. ATP:thymidine 5'-phosphotransferase (rxn01143_c0), EC 2.7.1.21
   ATP + Thymidine ⇌ ADP + H+ + dTMP  (cytosol)
   Genes: BI317_RS01370
   KEGG R01567

13. ATP:dTMP phosphotransferase (rxn01513_c0), EC 2.7.4.12, 2.7.4.13, 2.7.4.9
   ATP + H+ + dTMP ⇌ ADP + dTDP  (cytosol)
   Genes: BI317_RS02595
   KEGG R02094

14. ATP:dTDP phosphotransferase (rxn01512_c0), EC 2.7.4.6
   ATP + dTDP ⇌ ADP + TTP  (cytosol)
   Genes: BI317_RS12710
   KEGG R02093

15. ATP:dCMP phosphotransferase (rxn01219_c0), EC 2.7.4.14, 2.7.4.25
   ATP + H+ + dCMP ⇌ ADP + dCDP  (cytosol)
   Genes: BI317_RS11675
   KEGG R01665

16. NADPH:oxidized-thioredoxin oxidoreductase (rxn05289_c0), EC 1.6.4.5, 1.8.1.9
   NADPH + H+ + trdox ⇌ NADP + trdrd  (cytosol)
   Genes: BI317_RS12755 and BI317_RS06890
   KEGG R02016

17. 2'-Deoxyuridine 5'-diphosphate:oxidized-thioredoxin 2'-oxidoreductase (rxn06075_c0), EC 1.17.4.1
   UDP + trdrd → H2O + dUDP + trdox  (cytosol)
   Genes: BI317_RS02300 or BI317_RS02290
   KEGG R02018

18. ATP:CDP phosphotransferase (rxn00409_c0), EC 2.7.4.6
   ATP + CDP ⇌ ADP + CTP  (cytosol)
   Genes: BI317_RS12710
   KEGG R00570

19. UTP:ammonia ligase(ADP-forming) (rxn00410_c0), EC 6.3.4.2
   ATP + NH3 + UTP ⇌ ADP + Phosphate + CTP + 2 H+  (cytosol)
   Genes: BI317_RS14500
   KEGG R00571

20. CTP aminohydrolase (rxn00407_c0), EC 3.5.4.13
   H2O + CTP + H+ → NH3 + UTP  (cytosol)
   Genes: BI317_RS08905
   KEGG R00568

21. UTP:L-glutamine amido-ligase (ADP-forming) (rxn00412_c0), EC 6.3.4.2
   H2O + ATP + L-Glutamine + UTP → ADP + Phosphate + L-Glutamate + CTP + 2 H+  (cytosol)
   Genes: BI317_RS14500
   KEGG R00573

22. ATP:UDP phosphotransferase (rxn00117_c0), EC 2.7.4.6
   ATP + UDP ⇌ ADP + UTP  (cytosol)
   Genes: BI317_RS12710
   KEGG R00156

23. 2'-Deoxycytidine 5'-monophosphate phosphohydrolase (rxn01218_c0), EC 3.1.3.-, 3.1.3.5
   H2O + dCMP → Phosphate + Deoxycytidine  (cytosol)
   Genes: BI317_RS15220
   KEGG R01664

24. Cytosine aminohydrolase (rxn00717_c0), EC 3.5.4.1
   H2O + H+ + Cytosine → NH3 + Uracil  (cytosol)
   Genes: BI317_RS20290
   KEGG R00974

25. uracil hydro-lyase (adding D-ribose 5-phosphate;pseudouridine-5'-phosphate-forming) (rxn00776_c0), EC 3.2.-.-, 4.2.1.70
   Uracil + ribose-5-phosphate → H2O + Pseudouridine 5'-phosphate  (cytosol)
   Genes: (BI317_RS09045 and BI317_RS09230 and BI317_RS17635) or (BI317_RS11580 and BI317_RS18085 and BI317_RS03705 and BI317_RS12150 and BI317_RS16220 and BI317_RS23310)
   KEGG R01055

26. UMP:diphosphate phospho-alpha-D-ribosyltransferase (rxn00711_c0), EC 2.4.2.9
   Uracil + PRPP → PPi + H+ + UMP  (cytosol)
   Genes: BI317_RS10230
   KEGG R00966

27. Uridine 5'-monophosphate phosphohydrolase (rxn00708_c0), EC 3.1.3.5
   H2O + UMP → Phosphate + Uridine  (cytosol)
   Genes: BI317_RS15220
   KEGG R00963

28. UDP-glucose glucophosphohydrolase (rxn00212_c0), EC 3.6.1.45, 3.6.1.8, 3.6.1.9
   2 H+ + Glucose-1-phosphate + UMP → H2O + UDP-glucose  (cytosol)
   KEGG R00287

29. Orotidine-5'-phosphate:diphosphate phospho-alpha-D-ribosyl-transferase (rxn01362_c0), EC 2.4.2.10
   PRPP + Orotate → PPi + H+ + Orotidylic acid  (cytosol)
   Genes: BI317_RS03005
   KEGG R01870

30. orotidine-5'-phosphate carboxy-lyase (UMP-forming) (rxn00710_c0), EC 4.1.1.23
   H+ + Orotidylic acid → CO2 + UMP  (cytosol)
   Genes: BI317_RS01405
   KEGG R00965

31. (S)-Dihydroorotate amidohydrolase (rxn01465_c0), EC 3.5.2.3
   H2O + S-Dihydroorotate ⇌ H+ + N-Carbamoyl-L-aspartate  (cytosol)
   Genes: BI317_RS11360
   KEGG R01993

32. Cytidine-5'-monophosphate phosphohydrolase (rxn00363_c0), EC 3.1.3.5, 3.1.3.91
   H2O + CMP → Phosphate + Cytidine  (cytosol)
   Genes: BI317_RS15220
   KEGG R00511

33. ITP:cytidine 5'-phosphotransferase (rxn00707_c0), EC 2.7.1.48
   ITP + Cytidine ⇌ CMP + H+ + IDP  (cytosol)
   Genes: BI317_RS11675
   KEGG R00962

34. 5-Methylcytosine aminohydrolase (rxn01025_c0), EC 3.5.4.1
   H2O + H+ + 5-Methylcytosine → NH3 + Thymine  (cytosol)
   Genes: BI317_RS20290
   KEGG R01411

35. P1,P4-bis(5'-uridyl)-tetraphosphate uridylohydrolase (rxn00714_c0), EC 3.6.1.17
   H2O + UppppU → UTP + H+ + UMP  (cytosol)
   Genes: BI317_RS06495
   KEGG R00969

36. hydrogen-carbonate:L-glutamine amido-ligase (ADP-forming, carbamate-phosphorylating) (rxn00414_c0), EC 6.3.5.5
   H2O + 2 ATP + L-Glutamine + H2CO3 → 2 ADP + Phosphate + L-Glutamate + 2 H+ + Carbamoylphosphate  (cytosol)
   Genes: BI317_RS13435 and BI317_RS13445
   KEGG R00575

37. Carbamoyl-phosphate:L-aspartate carbamoyltransferase (rxn01018_c0), EC 2.1.3.2
   L-Aspartate + Carbamoylphosphate → Phosphate + H+ + N-Carbamoyl-L-aspartate  (cytosol)
   Genes: BI317_RS14870
   KEGG R01397